Terpenoid backbone biosynthesis in an organism or community that the file does not name
Subsystem of SRR9206144.asm1 (Gibbons-Lab/2021_microbiome_course_data), a genome-scale metabolic model of an organism or community that the file does not name. It holds 4 reactions and 4 genes.
The model file names no subsystems; reactions are grouped by the subsystem or pathway that their identifiers have in BiGG, VMH, KEGG or MetaCyc, so a group may be only a fragment of its pathway.

- Geranylgeranyl diphosphate + Isopentenyl diphosphate => All trans Pentaprenyl diphosphate + Diphosphate in the cytosol. Geranylgeranyltranstransferase (EC 2.5.1.81), encoded by k141_147_8 or k141_79_55.
- Isopentenyl diphosphate + All trans Pentaprenyl diphosphate => All trans Hexaprenyl diphosphate + Diphosphate in the cytosol. Trans pentaprenyltranstransferase (EC 2.5.1.-), encoded by k141_79_55.
- Hydroxymethylglutaryl CoA => Acetoacetate + Acetyl-CoA in the cytosol. Hydroxymethylglutaryl-CoA lyase (EC 4.1.3.4), encoded by k141_0_24.
- 2-C-methyl-D-erythritol 2,4-cyclodiphosphate + NADPH => 1-hydroxy-2-methyl-2-(E)-butenyl 4-diphosphate + H2O + NADP+ in the cytosol. 2C-methyl-D-erythritol 2,4 cyclodiphosphate dehydratase, encoded by k141_26_54.

Genes: k141_147_8, k141_79_55, k141_0_24, k141_26_54